ATP-driven transport in an organism or community that the file does not name
Subsystem of P1_B7 (Mvgnu/glyclact), a genome-scale metabolic model of an organism or community that the file does not name. It holds 12 reactions and 3 genes.
The model file names no subsystems; reactions are grouped by the subsystem or pathway that their identifiers have in BiGG, VMH, KEGG or MetaCyc, so a group may be only a fragment of its pathway.

- L-Arginine [extracellular space] + ATP [cytosol] + H2O [cytosol] → ADP [cytosol] + L-Arginine [cytosol] + H+ [cytosol] + Phosphate [cytosol]. L-arginine transport via ABC system (EC 3.6.3.21), encoded by OAECIDCC_01831.
- L-Asparagine [extracellular space] + ATP [cytosol] + H2O [cytosol] → ADP [cytosol] + L-Asparagine [cytosol] + H+ [cytosol] + Phosphate [cytosol]. L-asparagine transport via ABC system, encoded by OAECIDCC_01831.
- ATP [cytosol] + Glycine [extracellular space] + H2O [cytosol] → ADP [cytosol] + Glycine [cytosol] + H+ [cytosol] + Phosphate [cytosol]. Glycine transport via ABC system, encoded by OAECIDCC_01831.
- ATP [cytosol] + H2O [cytosol] + L-Lysine [extracellular space] → ADP [cytosol] + H+ [cytosol] + L-Lysine [cytosol] + Phosphate [cytosol]. L-lysine transport via ABC system (EC 3.6.3.21), encoded by OAECIDCC_01831.
- ATP [cytosol] + H2O [cytosol] + Sodium [extracellular space] → ADP [cytosol] + H+ [cytosol] + Sodium [cytosol] + Phosphate [cytosol]. NAabc, encoded by OAECIDCC_01972.
- ATP [cytosol] + H2O [cytosol] + L-Phenylalanine [extracellular space] → ADP [cytosol] + H+ [cytosol] + L-Phenylalanine [cytosol] + Phosphate [cytosol]. PHEabc, encoded by OAECIDCC_01831.
- ATP [cytosol] + H2O [cytosol] + Phosphonate [extracellular space] → ADP [cytosol] + H+ [cytosol] + Phosphate [cytosol] + Phosphonate [cytosol]. PPATabc, encoded by OAECIDCC_03432.
- ATP [cytosol] + H2O [cytosol] + Raffinose [extracellular space] → ADP [cytosol] + H+ [cytosol] + Phosphate [cytosol] + Raffinose [cytosol]. Raffinose transport via ABC system (import), no gene assigned.
- ATP [cytosol] + H2O [cytosol] + L-Serine [extracellular space] → ADP [cytosol] + H+ [cytosol] + Phosphate [cytosol] + L-Serine [cytosol]. L-serine transport via ABC system, encoded by OAECIDCC_01831.
- ATP [cytosol] + H2O [cytosol] + L-Threonine [extracellular space] → ADP [cytosol] + H+ [cytosol] + Phosphate [cytosol] + L-Threonine [cytosol]. L-threonine transport via ABC system, encoded by OAECIDCC_01831.
- ATP [cytosol] + H2O [cytosol] + L-Tryptophan [extracellular space] → ADP [cytosol] + H+ [cytosol] + Phosphate [cytosol] + L-Tryptophan [cytosol]. TRPabc, encoded by OAECIDCC_01831.
- ATP [cytosol] + H2O [cytosol] + L-Tyrosine [extracellular space] → ADP [cytosol] + H+ [cytosol] + Phosphate [cytosol] + L-Tyrosine [cytosol]. TYRabc, encoded by OAECIDCC_01831.

Genes: OAECIDCC_01831, OAECIDCC_01972, OAECIDCC_03432